mitocore_updated_15_04 (prashantbajpai/metabolic-model-of-mitochondria): Valine, leucine, and isoleucine metabolism
Organism: Homo sapiens
33 reactions and 24 genes.
The model file names no subsystems; reactions are grouped by the subsystem or pathway that their identifiers have in BiGG, VMH, KEGG or MetaCyc, so a group may be only a fragment of its pathway.

1. LEUTAm L-Leucine + 2-Oxoglutarate --> 4-Methyl-2-oxopentanoate + L-Glutamate, EC 2.6.1.42, 2.6.1.6, 2.6.1.67
   2-Oxoglutarate + L-Leucine ⇌ 4-Methyl-2-oxopentanoate + L-Glutamate  (mitochondrion)
   Genes: BCAT2

2. OIVD1m 4-Methyl-2-oxopentanoate + NAD+ + CoA -> NADH + CO2 + 3-Methylbutanoyl-CoA, EC 1.2.1, 1.2.1.25
   4-Methyl-2-oxopentanoate + CoA + NAD → CO2 + 3-Methylbutanoyl-CoA + NADH  (mitochondrion)
   Genes: BCKDHA and BCKDHB and DBT and DLD

3. r0655 3-Methylbutanoyl-CoA + Q --> 3-Methylcrotonyl-CoA + QH2
   3-Methylbutanoyl-CoA + Ubiquinone ⇌ 3-Methylcrotonyl-CoA + Ubiquinol  (mitochondrion)
   Genes: IVD

4. MCCCrm ATP + 3-Methylcrotonyl-CoA + HCO3 ---> ADP + Orthophosphate + 3-Methylglutaconyl-CoA, EC 6.4.1.4
   3-Methylcrotonyl-CoA + ATP + HCO3- ⇌ 3-Methylglutaconyl-CoA + ADP + H + Orthophosphate  (mitochondrion)
   Genes: MCCC1 and MCCC2

5. MGCHrm 3-Methylglutaconyl-CoA + H2O --> (S)-3-Hydroxy-3-methylglutaryl-CoA, EC 4.2.1.18
   3-Methylglutaconyl-CoA + H2O ⇌ (S)-3-Hydroxy-3-methylglutaryl-CoA  (mitochondrion)
   Genes: AUH

6. Acyl Coenzyme A Dehydrogenase (Isovaleryl Coenzyme A), Mitochondrial, EC 1.3.8.4, 1.3.8.7, 1.3.99.10
   FAD + 3-Methylbutanoyl-CoA → 3-Methylcrotonyl-CoA + FADH2  (mitochondrion)

7. ILETAm L-Isoleucine + 2-Oxoglutarate --> (S)-3-Methyl-2-oxopentanoicacid + L-Glutamate, EC 2.6.1.42
   2-Oxoglutarate + L-Isoleucine ⇌ (S)-3-Methyl-2-oxopentanoic acid + L-Glutamate  (mitochondrion)
   Genes: BCAT2

8. OIVD3m NAD+ + CoA + (S)-3-Methyl-2-oxopentanoicacid -> NADH + CO2 + (S)-2-Methylbutanoyl-CoA, EC 1.2.1, 1.2.1.25
   (S)-3-Methyl-2-oxopentanoic acid + CoA + NAD → 2-Methylbutanoyl-CoA + CO2 + NADH  (mitochondrion)
   Genes: BCKDHA and BCKDHB and DBT and DLD

9. r0603 (S)-2-Methylbutanoyl-CoA + Q --> 2-Methylbut-2-enoyl-CoA + QH2
   2-Methylbutanoyl-CoA + Ubiquinone ⇌ 2-Methylbut-2-enoyl-CoA + Ubiquinol  (mitochondrion)
   Genes: ACADS

10. ECOAH9m 2-Methylbut-2-enoyl-CoA + H2O --> (2S,3S)-3-Hydroxy-2-methylbutanoyl-CoA, EC 4.2.1.17
   2-Methylbut-2-enoyl-CoA + H2O ⇌ (2S,3S)-3-Hydroxy-2-methylbutanoyl-CoA  (mitochondrion)
   Genes: ECHS1

11. HACD9m (2S,3S)-3-Hydroxy-2-methylbutanoyl-CoA + NAD+ --> 2-Methylacetoacetyl-CoA + NADH + H+, EC 1.1.1.178, 1.1.1.35
   (2S,3S)-3-Hydroxy-2-methylbutanoyl-CoA + NAD ⇌ 2-Methylacetoacetyl-CoA + H + NADH  (mitochondrion)
   Genes: HADH

12. ACACT10m CoA + 2-Methylacetoacetyl-CoA --> Propanoyl-CoA + Acetyl-CoA, EC 2.3.1.16, 2.3.1.9
   2-Methylacetoacetyl-CoA + CoA ⇌ Acetyl-CoA + Propanoyl-CoA  (mitochondrion)
   Genes: ACAA2

13. PPCOACm ATP + Propanoyl-CoA + HCO3- --> ADP + Orthophosphate + (S)-Methylmalonyl-CoA, EC 6.4.1.3
   ATP + HCO3- + Propanoyl-CoA → ADP + H + (S)-Methylmalonyl-CoA + Orthophosphate  (mitochondrion)
   Genes: PCCA and PCCB

14. MMEm (R)-Methylmalonyl-CoA --> (S)-Methylmalonyl-CoA, EC 5.1.99.1
   (R)-Methylmalonyl-CoA ⇌ (S)-Methylmalonyl-CoA  (mitochondrion)
   Genes: MCEE

15. MMCDm (S)-Methylmalonyl-CoA --> Propanoyl-CoA + CO2, EC 4.1.1.41, 4.1.1.9
   H + (S)-Methylmalonyl-CoA → CO2 + Propanoyl-CoA  (mitochondrion)
   Genes: ECHDC1

16. (S)-Methylmalonyl Coenzyme A Hydrolase, EC 3.1.2.17
   H2O + (S)-Methylmalonyl-CoA ⇌ Methylmalonate + CoA + H  (mitochondrion)

17. (S)-Methylmalonate Semialdehyde:NAD+ Oxidoreductase Valine, Leucine And Isoleucine Degradation, EC 1.2.1.3
   2-Methyl-3-oxopropanoate + H2O + NAD ⇌ Methylmalonate + 2 H + NADH  (mitochondrion)

18. Acyl Coenzyme A Dehydrogenase (2-Methylbutanoyl Coenzyme A), Mitochondrial, EC 1.3.99.3
   2-Methylbutanoyl-CoA + FAD → 2-Methylbut-2-enoyl-CoA + FADH2  (mitochondrion)

19. OIVD2m NAD+ + CoA + 3-Methyl-2-oxobutanoicacid -> NADH + CO2 + 2-Methylpropanoyl-CoA, EC 1.2.1.25
   3-Methyl-2-oxobutanoic acid + CoA + NAD → CO2 + 2-Methylpropanoyl-CoA + NADH  (mitochondrion)
   Genes: BCKDHA and BCKDHB and DBT and DLD

20. r0560 2-Methylpropanoyl-CoA + Q --> 2-Methylprop-2-enoyl-CoA + QH2
   2-Methylpropanoyl-CoA + Ubiquinone → 2-Methylprop-2-enoyl-CoA + Ubiquinol  (mitochondrion)
   Genes: ACADS

21. ECOAH12m 2-Methylprop-2-enoyl-CoA + H2O --> (S)-3-Hydroxyisobutyryl-CoA, EC 4.2.1.17
   2-Methylprop-2-enoyl-CoA + H2O ⇌ (S)-3-Hydroxyisobutyryl-CoA  (mitochondrion)
   Genes: ECHS1

22. 3HBCOAHLm (S)-3-Hydroxyisobutyryl-CoA + H2O --> CoA + (S)-3-Hydroxyisobutyrate, EC 3.1.2.4
   (S)-3-Hydroxyisobutyryl-CoA + H2O → 3-Hydroxy-2-methylpropanoate + CoA + H  (mitochondrion)
   Genes: HIBCH

23. HIBDm (S)-3-Hydroxyisobutyrate + NAD+ --> (S)-Methylmalonatesemialdehyde + NADH + H+, EC 1.1.1.31
   3-Hydroxy-2-methylpropanoate + NAD ⇌ 2-Methyl-3-oxopropanoate + H + NADH  (mitochondrion)
   Genes: HIBADH or HADH

24. MMSAD1m (S)-Methylmalonatesemialdehyde + CoA + NAD+ --> Propanoyl-CoA + CO2 + NADH + H+, EC 1.2.1.27
   2-Methyl-3-oxopropanoate + CoA + NAD → CO2 + NADH + Propanoyl-CoA  (mitochondrion)
   Genes: ALDH6A1

25. Malonate-Semialdehyde Dehydrogenase (Acetylating), Mitochondrial, EC 1.2.1.18
   2-Methyl-3-oxopropanoate + CoA + NAD → H + (R)-Methylmalonyl-CoA + NADH  (mitochondrion)

26. MMMm (R)-Methylmalonyl-CoA --> Succinyl-CoA, EC 5.4.99.2
   (R)-Methylmalonyl-CoA ⇌ Succinyl-CoA  (mitochondrion)
   Genes: MMUT

27. OCOAT1m Succinyl-CoA + Acetoacetate --> Succinate + Acetoacetyl-CoA, EC 2.8.3.5
   Acetoacetate + Succinyl-CoA → Acetoacetyl-CoA + Succinate  (mitochondrion)
   Genes: OXCT1

28. (S)-3-Hydroxyisobutyryl Coenzyme A Hydro-Lyase Valine, Leucine And Isoleucine Degradation
   2-Methylprop-2-enoyl-CoA + H2O → 3-Hydroxyisobutyryl Coenzyme A  (mitochondrion)

29. Acyl Coenzyme A Dehydrogenase (Isobutyryl Coenzyme A), Mitochondrial, EC 1.3.8, 1.3.99.3
   FAD + 2-Methylpropanoyl-CoA → 2-Methylprop-2-enoyl-CoA + FADH2  (mitochondrion)

30. THRD L L-Threonine --> 2-Oxobutanoate + Ammonia, EC 4.3.1.19
   L-Threonine → 2-Oxobutanoate + Ammonia  (cytosol)
   Genes: SDS or SDSL

31. Isoleucine Transaminase, EC 2.6.1.42
   2-Oxoglutarate + L-Isoleucine ⇌ (S)-3-Methyl-2-oxopentanoate + L-Glutamate  (cytosol)

32. Leucine Transaminase, EC 2.6.1.42, 2.6.1.6, 2.6.1.67
   2-Oxoglutarate + L-Leucine ⇌ 4-Methyl-2-oxopentanoate + L-Glutamate  (cytosol)

33. Valine Transaminase, EC 2.6.1.42, 2.6.1.6
   2-Oxoglutarate + L-Valine ⇌ 3-Methyl-2-oxobutanoate + L-Glutamate  (cytosol)